Cardiolipin Biosynthesis CL(a-13:0/i-14:0/18:0/24:0) (PW397035)

Organism: Homo sapiens
Category: Metabolic

Summary:
Cardiolipin (CL) is an important component of the inner mitochondrial membrane where it constitutes about 20% of the total lipid composition. It is essential for the optimal function of numerous enzymes that are involved in mitochondrial energy metabolism (Wikipedia). Cardiolipin biosynthesis occurs mainly in the mitochondria, but there also exists an alternative synthesis route for CDP-diacylglycerol that takes place in the endoplasmic reticulum. This second route may supplement this pathway. All membrane-localized enzymes are coloured dark green in the image. First, dihydroxyacetone phosphate (or glycerone phosphate) from glycolysis is used by the cytosolic enzyme glycerol-3-phosphate dehydrogenase [NAD(+)] to synthesize sn-glycerol 3-phosphate. Second, the mitochondrial outer membrane enzyme glycerol-3-phosphate acyltransferase esterifies an acyl-group to the sn-1 position of sn-glycerol 3-phosphate to form 1-acyl-sn-glycerol 3-phosphate (lysophosphatidic acid or LPA). Third, the enzyme 1-acyl-sn-glycerol-3-phosphate acyltransferase converts LPA into phosphatidic acid (PA or 1,2-diacyl-sn-glycerol 3-phosphate) by esterifying an acyl-group to the sn-2 position of the glycerol backbone. PA is then transferred to the inner mitochondrial membrane to continue cardiolipin synthesis. Fourth, magnesium-dependent phosphatidate cytidylyltransferase catalyzes the conversion of PA into CDP-diacylglycerol. Fifth, CDP-diacylglycerol--glycerol-3-phosphate 3-phosphatidyltransferase synthesizes phosphatidylglycerophosphate (PGP). Sixth, phosphatidylglycerophosphatase and protein-tyrosine phosphatase dephosphorylates PGP to form phosphatidylglycerol (PG). Last, cardiolipin synthase catalyzes the synthesis of cardiolipin by transferring a phosphatidyl group from a second CDP-diacylglycerol to PG. It requires a divalent metal cation cofactor.

Proteins:
Glycerol-3-phosphate dehydrogenase [NAD(+)], cytoplasmic (GPD1, P21695); 1-Acyl-sn-glycerol-3-phosphate acyltransferase epsilon (AGPAT5, Q9NUQ2); Phosphatidate cytidylyltransferase 2 (CDS2, O95674); CDP-diacylglycerol--glycerol-3-phosphate 3-phosphatidyltransferase, mitochondrial (PGS1, Q32NB8); Phosphatidylglycerophosphatase and protein-tyrosine phosphatase 1 (PTPMT1, Q8WUK0); Cardiolipin synthase (CRLS1, Q9UJA2); Glycerol-3-phosphate acyltransferase

Genes in the diagram:
GPAM

Metabolites:
Anteisotridecanoyl-CoA; CDP-DG(18:0/24:0); CDP-DG(a-13:0/i-14:0); Coenzyme A; Cytidine monophosphate; Cytidine triphosphate; Dihydroxyacetone phosphate; Glycerol 3-phosphate; Hydrogen Ion; Isotetradecanoyl-CoA; LysoPA(a-13:0/0:0); NAD; NADH; PA(a-13:0/i-14:0); PG(16:0/16:0); PGP(a-13:0/i-14:0); Phosphate; Pyrophosphate; Water

Reactions among these elements:
1. Dihydroxyacetone phosphate + NADH => Glycerol 3-phosphate + NAD; catalyst: Glycerol-3-phosphate dehydrogenase [NAD(+)], cytoplasmic (GPD1)
2. Anteisotridecanoyl-CoA + Glycerol 3-phosphate => Coenzyme A + LysoPA(a-13:0/0:0); catalyst: Glycerol-3-phosphate acyltransferase (GPAM)
3. LysoPA(a-13:0/0:0) + Isotetradecanoyl-CoA => PA(a-13:0/i-14:0) + Coenzyme A; catalyst: 1-Acyl-sn-glycerol-3-phosphate acyltransferase epsilon (AGPAT5)
4. Cytidine triphosphate + PA(a-13:0/i-14:0) => Pyrophosphate + CDP-DG(a-13:0/i-14:0); catalyst: Phosphatidate cytidylyltransferase 2 (CDS2)
5. CDP-DG(a-13:0/i-14:0) + Glycerol 3-phosphate => PGP(a-13:0/i-14:0) + Cytidine monophosphate; catalyst: CDP-diacylglycerol--glycerol-3-phosphate 3-phosphatidyltransferase, mitochondrial (PGS1)

References:
PMID 16678169, PMID 21173190, PMID 22409430, PMID 18238778